725.21 (emmamglass/PATHGENN): Reactions with no subsystem
Organism: Haemophilus influenzae biotype aegyptius
80 reactions and 72 genes.
The model names genes by KEGG entries, such as lpav:PLANPX_3760. These are probably homologs, not this organism's own genes.

- UDP-N-acetylglucosamine + [Protein]-L-serine ⇌ UDP + [Protein]-3-O-(N-acetyl-D-glucosaminyl)-L-serine in the cytosol. UDP-N-acetyl-D-glucosamine:protein-O-beta-N-acetyl-D-glucosaminyl transferase (EC 2.4.1.255), encoded by lpav:PLANPX_3760 or pft:JBW_01759.
- tRNA uridine + C15812 + ATP ⇌ tRNA containing s2U + C15811 + PPi + AMP in the cytosol. [enzyme]-S-sulfanylcysteine:tRNA-uridine sulfurtransferase(ATP-hydrolysing) (EC 2.8.1.4), encoded by rrd:RradSPS_1358 or fph:Fphi_1863 or hif:HIBPF_19960.
- Adenylylselenate + ATP ⇌ 3'-Phosphoadenylylselenate + ADP + H+ in the cytosol. ATP:adenylylsulfate 3'-phosphotransferase (EC 2.7.1.25), encoded by rpe:RPE_1761 or pla:Plav_3064 or nio:NITINOP_1277.
- Citrate ⇌ Acetate + Oxaloacetate in the cytosol. Citrate Oxaloacetate-Lyase (Forming Acetate From The Pro-S Carboxymethyl Group Of Citrate) (EC 4.1.3.6), encoded by hif:HIBPF_00270 or hin:HI0022 or hin:HI0024.
- H2S2O3 + O-Acetyl-L-serine + trdrd ⇌ Sulfite + Acetate + H+ + L-Cysteine + trdox in the cytosol. O3-Acetyl-L-serine acetate-lyase (adding hydrogen sulfide) (EC 2.5.1.47, 2.5.1.49), encoded by thap:FNC98_15825 or pfla:Pflav_073950 or hif:HIBPF_11650.
- Citrate (pro-3S)-lyase (thiol form) + ATP + Acetate ⇌ Citrate (pro-3S)-lyase (acetyl form) + PPi + AMP + H+ in the cytosol. Acetate:citrate-(pro-3S)-lyase(thiol-form) ligase (AMP-forming) (EC 6.2.1.22), encoded by hin:HI0025.
- 3 H2O + NADP + H2S ⇌ NADPH + 5 H+ + Sulfite in the cytosol. Hydrogen Sulfide Nadp Oxidoreductase, encoded by rpc:RPC_0660 or arx:ARZXY2_1496.
- L-Cysteine + O-Succinyl-L-homoserine → Cystathionine + Succinate + H+ in the cytosol. O-Succinylhomoserine (Thiol)-Lyase (EC 2.5.1.48), encoded by hit:NTHI0100.
- 3 Fumarate + ProtoporphyrinogenIX ⇌ 3 Succinate + Protoporphyrin in the cytosol. protoporphyrinogen oxidase (anaerobic) (EC 1.3.3.4), no gene assigned.
- 3 O2 + 6 H+ + ProtoporphyrinogenIX ⇌ 6 H2O + Protoporphyrin in the cytosol. Protoporphyrinogen oxidase (EC 1.3.3.4), no gene assigned.
- 0.5 L-Alanine + 0.25 L-Arginine + 0.5 L-Asparagine + 0.5 L-Aspartate + 0.05 L-Cysteine + 0.25 L-Glutamine + 0.5 L-Glutamate + 0.5 Glycine + 0.05 L-Histidine + 0.5 L-Isoleucine + 0.5 L-Leucine + 0.5 L-Lysine + 0.25 L-Methionine + 0.5 L-Phenylalanine + 0.25 L-Proline + 0.5 L-Serine + 0.5 L-Threonine + 0.05 L-Tryptophan + 0.25 L-Tyrosine + 0.5 L-Valine + H2O + 20 ATP → Protein biosynthesis + 20 ADP + 20 Phosphate in the cytosol. Protein biosynthesis, no gene assigned.
- 0.4 Protein biosynthesis + 0.15 RNA transcription + 0.05 DNA replication + 0.05 Lipid + 0.2 Cofactor Pool + 20 H2O + 20 ATP → Biomass + 20 ADP + 20 Phosphate in the cytosol. Biomass Reaction, no gene assigned.
- dTDPglucose ⇌ dTDP-galactose in the cytosol. dTDPglucose 4-epimerase (EC 5.1.3.2), encoded by hif:HIBPF_03010 or chy:CHY_0545.
- N-Acetylmuramoyl-Ala + H2O ⇌ N-Acetyl-D-muramoate + L-Alanine in the cytosol. N-Acetylmuramoyl-Ala amidohydrolase (EC 3.5.1.28), encoded by hif:HIBPF_00650 or rli:RLO149_c011420 or hif:HIBPF_04829 or cth:Cthe_0605.
- NADH + H+ + Oxidized glutathione ⇌ NAD + 2 GSH in the cytosol. glutathione-disulfide reductase (EC 1.8.1.7), encoded by hif:HIBPF_19850.
- ATP + N-Acetyl-beta-D-glucosamine ⇌ 2-acetamido-2-deoxy-1-O-phosphonato-alpha-D-glucopyranose + ADP + H+ in the cytosol. ATP:N-acetyl-D-glucosamine 1-phosphotransferase (EC 2.7.1.162), encoded by brj:BKD03_11285 or mbas:ALGA_0544.
- 2 GTP ⇌ cdiGMP + 2 PPi + 2 H+ in the cytosol. Pled (EC 2.7.7.65), encoded by mls:MSLAZ_1145 or swo:Swol_0600 or tjr:TherJR_1765 or mbu:Mbur_2108.
- 37 1-4-Dihydroxy-2-naphthoate + 14 Farnesylfarnesylgeraniol ⇌ 47 2dmmq7 + 27 CO2 + 14 PPi + 135 H+ in the cytosol. R05617_c, encoded by hif:HIBPF_18230.
- D-Glucuronyl-N-acetyl-1,3-beta-D-galactosaminylproteoglycan + UDP-N-acetyl-D-galactosamine ⇌ N-Acetyl-beta-D-galactosaminyl-1,4-beta-D-glucuronyl-N-acetyl-1,3- beta-D-galactosaminylproteoglycan + UDP in the cytosol. Udp-N-Acetyl-D-Galactosamine:D-Glucuronyl-N-Acetyl-1,3-Beta-D-Galactosaminylproteoglycan Beta-1,4-N-Acetylgalactosaminyltransferase (EC 2.4.1.175), encoded by this:HZT40_01845.
- N-Acetyl-beta-D-galactosaminyl-(1->4)-beta-D- glucuronosylproteoglycan + UDPglucuronate ⇌ beta-D-Glucuronosyl-(1->3)-N-acetyl-beta-D-galactosaminyl-(1->4)- beta-D-glucuronosylproteoglycan + UDP in the cytosol. Alpha-D-Glucuronate:N-Acetyl-Beta-D-Galactosaminyl-(1->4)-Beta-D-Glucuronosyl-Proteoglycan 3-Beta-Glucuronosyltransferase (EC 2.4.1.226), encoded by this:HZT40_01845.
- Base Q + tRNA guanine ⇌ tRNA queuine + Guanine in the cytosol. tRNA-guanine:queuine tRNA-ribosyltransferase (EC 2.4.2.29), encoded by hif:HIBPF_01880 or psf:PSE_3210.
- Vitamin K + NADH + H+ ⇌ Reduced Vitamin K + NAD in the cytosol. NADH:(quinone-acceptor) oxidoreductase (EC 1.6.5.2), encoded by esj:SJ05684_b55300 or meth:MBMB1_1731 or asx:CDL62_16790 or hif:HIBPF_08880.
- Adenosine 3-5-bisphosphate + H2O → Phosphate + AMP in the cytosol. 3'(2'),5'-BISPHOSPHATE-NUCLEOTIDASE-RXN (EC 3.1.3.7), encoded by dal:Dalk_2742 or hif:HIBPF_07670 or hif:HIBPF_17690.
- H2O + ATP + Selenomethionine ⇌ Se-Adenosylselenomethionine + Phosphate + PPi + H+ in the cytosol. Atp:L-Selenomethione S-Adenosyltransferase (EC 2.5.1.6), encoded by hif:HIBPF_10990.
- 2-Hydroxyethyl-ThPP + Pyruvate ⇌ TPP + (2S)-2-hydroxy-2-methyl-3-oxobutanoate in the cytosol. (S)-2-Acetolactate pyruvate-lyase (carboxylating) (EC 2.2.1.6), encoded by hin:HI1584 or hif:HIBPF_09880 or haeg:NCTC8502_00320.
- 2-Oxobutyrate + 2-Hydroxyethyl-ThPP ⇌ TPP + 2-Aceto-2-hydroxybutanoate in the cytosol. (S)-2-Aceto-2-hydroxybutanoate pyruvate-lyase (carboxylating) (EC 2.2.1.6), encoded by hin:HI1584 or hif:HIBPF_09880 or haeg:NCTC8502_00320.
- Pyruvate + 2-Hydroxyethyl-ThPP ⇌ TPP + ALCTT in the cytosol. 2-Acetolactate pyruvate-lyase (carboxylating) (EC 2.2.1.6), encoded by hin:HI1584 or hif:HIBPF_09880 or haeg:NCTC8502_00320.
- NAD + Dihydrolipoamide ⇌ Lipoamide + NADH + H+ in the cytosol. Dihydrolipoamide Dehydrogenase (EC 1.8.1.4), encoded by spho:C3E99_02635 or hif:HIBPF_06070.
- Pyruvate + H+ + Lipoamide → CO2 + S-Acetyldihydrolipoamide in the cytosol. PYRUVATEDECARB-RXN (EC 1.2.4.1), encoded by hif:HIBPF_06090.
- H+ + 3-Methyl-2-oxobutanoate + Lipoamide → S-(2-Methylpropionyl)-dihydrolipoamide + CO2 in the cytosol. 3-Methyl-2-Oxobutanoate:Lipoamide Oxidoreductase(Decarboxylating And Acceptor-2-Methylpropanoylating) (EC 1.2.4.4), encoded by phm:PSMK_10410.
- 2-Oxo-3-methylvalerate + H+ + Lipoamide ⇌ S-(2-Methylbutanoyl)-dihydrolipoamide + CO2 in the cytosol. 2-oxoisovalerate dehydrogenase, putative / 3-methyl-2-oxobutanoate dehydrogenase, putative / branched-chain alpha-keto acid dehydrogenase E1 alpha subunit, putative (EC 1.2.4.4), encoded by phm:PSMK_10410.
- Acyl-[acyl-carrier protein] + NADP ⇌ trans-2,3-Dehydroacyl-[acyl-carrier protein] + NADPH + H+ in the cytosol. 1.3.1.10-RXN (EC 1.3.1.104, 1.3.1.39), encoded by hin:HI1734.
- NADP + 6-O-phosphonato-alpha-D-glucopyranose ⇌ NADPH + H+ + 6-phospho-D-glucono-1-5-lactone in the cytosol. Glucose 6-Phosphate Dehydrogenase (G6P-A) (EC 1.1.1.49), encoded by hif:HIBPF_17700.
- Cyanoglycoside + H2O ⇌ Cyanohydrin + D-Glucose in the cytosol. Cyanoglycoside glucohydrolase (EC 3.2.1.21), encoded by now:GBF35_11770 or noa:BKM31_32915.
- Cobalt-precorrin 6B + 2 S-Adenosyl-L-methionine ⇌ Cobalt-precorrin 8 + CO2 + 2 S-Adenosyl-homocysteine + H+ in the cytosol. precorrin-6Y C5,15-methyltransferase (decarboxylating) (EC 2.1.1.132), encoded by mae:Maeo_0981.
- tRNA containing 5-aminomethyl-2-thiouridine + S-Adenosyl-L-methionine ⇌ tRNA containing 5-methylaminomethyl-2-thiouridylate + S-Adenosyl-homocysteine + H+ in the cytosol. S-adenosyl-L-methionine:tRNA 5-methylaminomethyl-2-thiouridinemethyltransferase (EC 2.1.1.61), encoded by hif:HIBPF_08810.
- tRNA with a 3' cytidine + CTP ⇌ tRNA with a 3' CC + PPi + H+ in the cytosol. CTP:tRNA cytidylyltransferase (EC 2.7.7.72), encoded by cbe:Cbei_1891 or hif:HIBPF_10070.
- tRNA with a 3' CC + ATP ⇌ tRNA with a 3' CCA end + PPi + H+ in the cytosol. ATP:tRNA adenylyltransferase (EC 2.7.7.72), encoded by cbe:Cbei_1891 or hif:HIBPF_10070.
- 3 Quinolinate + H+ + 5 PRPP → 13 CO + 6 PPi + 3 Nicotinate ribonucleotide in the cytosol. Nicotinate Nucleotide Pyrophosphate Phosphoribosyltransferase Carboxylating, encoded by taf:THA_1922 or dae:Dtox_2252.
- 2 S + S-Adenosyl-L-methionine + Protein N6-(octanoyl)lysine ⇌ Protein N6-(lipoyl)lysine + L-Methionine + H+ + 5'-Deoxyadenosine in the cytosol. Protein N6 Octanoyl Lysine Sulfur Sulfurtransferase, encoded by hit:NTHI0033.
- Monocarboxylic acid amide + H2O ⇌ NH3 + Carboxylic acid in the cytosol. Monocarboxylic acid amide amidohydrolase (EC 3.5.1.4), encoded by vei:Veis_0353 or lagg:B0E33_10030.
- tRNA containing cnm5s2U + H2O + O2 ⇌ tRNA containing 5-aminomethyl-2-thiouridine + H2O2 + Glyoxalate in the cytosol. tRNA containing 5-carboxymethylaminomethyl-2-thiouridine:oxygenoxidoreductase (EC 1.5.3.-), encoded by hif:HIBPF_08810.
- NAD + 4-(Phosphonooxy)-threonine → NADH + CO2 + 3-Amino-2-oxopropyl phosphate in the cytosol. 4-(phosphonooxy)threonine:NAD oxidoreductase (EC 1.1.1.262), encoded by rhj:HZY79_12550.
- Purine + Ribose 1-phosphate → Nebularine + Phosphate in the cytosol. Purine-Nucleoside:Phosphate Ribosyltransferase (EC 2.4.2.1), encoded by hif:HIBPF_18160.
- H2O + 2 NAD + L-Histidinol ⇌ 2 NADH + 3 H+ + L-Histidine in the cytosol. Histidinol dehydrogenase (EC 1.1.1.23), encoded by hif:HIBPF_18600.
- H2O2 + Methanol → Formaldehyde + 2 H2O in the cytosol. Methanol Hydrogen Peroxide Oxidoreductase (EC 1.11.1.21, 1.11.1.6, 1.11.1.7), encoded by hif:HIBPF_13770.
- 1,2-Diacyl-sn-glycerol ditetradecanoyl + UDP-glucose ⇌ Monoglucosyl-1,2 dimyristoylglycerol + UDP in the cytosol. myristoyl-UDP-glucosyltransferase (monoglucosyl), no gene assigned.
- UDP-glucose + Monoglucosyl-1,2 dimyristoylglycerol ⇌ Diglucosyl-1,2 dimyristoylglycerol + UDP in the cytosol. myristoyl-UDP-glucosyltransferase (diglucosyl), no gene assigned.
- 0.005 Phosphatidylglycerophosphate ditetradecanoyl + 0.005 Phosphatidylglycerophosphate dihexadecanoyl + 0.005 Diglucosyl-1,2 dipalmitoylglycerol + 0.005 Phosphatidylglycerol dioctadecanoyl + 0.005 Diglucosyl-1,2 dimyristoylglycerol + 0.005 Monoglucosyl-1,2 dipalmitoylglycerol + 0.005 Monoglucosyl-1,2 dimyristoylglycerol → Lipid in the cytosol. Lipid composition, no gene assigned.
- CDP-1,2-dioctadecanoylglycerol + H2O ⇌ 1,2-dioctadecanoyl-sn-glycerol 3-phosphate + CMP + H+ in the cytosol. CDP-Diacylglycerol pyrophostatase (n-C18:0) (EC 3.6.1.26), no gene assigned.
- H2O + 1,2-dioctadecanoyl-sn-glycerol 3-phosphate ⇌ 2 H+ + ocdca + 1-octadecanoyl-sn-glycerol 3-phosphate in the cytosol. Phospholipase A2 (phosphatidate, n-C18:0) (periplasm) (EC 3.1.1.4), no gene assigned.
- 1-octadecanoyl-sn-glycerol 3-phosphate + H2O ⇌ H+ + Glycerol-3-phosphate + ocdca in the cytosol. Lysophospholipase L1 (2-acylglycerophosphotidate, n-C18:0) (periplasm) (EC 3.1.1.5), no gene assigned.
- CDP-1,2-dioctadecanoylglycerol + Glycerol-3-phosphate ⇌ CMP + Phosphatidylglycerophosphate dioctadecanoyl in the cytosol. Phosphatidylglycerol synthase (n-C18:0) (EC 2.7.8.5), no gene assigned.
- Phosphatidylglycerophosphate dioctadecanoyl + H2O ⇌ Phosphatidylglycerol dioctadecanoyl + Phosphate + H+ in the cytosol. phosphatidylglycerol phosphate phosphatase (n-C18:0) (EC 3.1.3.27), no gene assigned.
- H2O + 2-hexadecanoyl-sn-glycerol 3-phosphate ⇌ 2 H+ + Glycerol-3-phosphate + Palmitate in the cytosol. Lysophospholipase L2 (2-acylglycerophosphotidate, n-C16:0) (EC 3.1.1.5), no gene assigned.
- Glycerol-3-phosphate + CDP-1,2-dihexadecanoylglycerol ⇌ CMP + Phosphatidylglycerophosphate dihexadecanoyl in the cytosol. Phosphatidylglycerol synthase (n-C16:0) (EC 2.7.8.5), no gene assigned.
- Glycerol-3-phosphate + Myristoyl-ACP ⇌ ACP + 1-tetradecanoyl-sn-glycerol 3-phosphate in the cytosol. glycerol-3-phosphate acyltransferase (C14:0) (EC 2.3.1.15), no gene assigned.
- 1-tetradecanoyl-sn-glycerol 3-phosphate + H+ + Myristoyl-ACP ⇌ 1,2-ditetradecanoyl-sn-glycerol 3-phosphate + ACP in the cytosol. 1-tetradecanoyl-sn-glycerol 3-phosphate O-acyltransferase (n-C14:0) (EC 2.3.1.51), no gene assigned.
- ATP + 1,2-Diacyl-sn-glycerol ditetradecanoyl ⇌ ADP + 1,2-ditetradecanoyl-sn-glycerol 3-phosphate in the cytosol. diacylglycerol kinase (n-C14:0) (EC 2.7.1.107), no gene assigned.
- CDP-1,2-ditetradecanoylglycerol + H2O ⇌ CMP + H+ + 1,2-ditetradecanoyl-sn-glycerol 3-phosphate in the cytosol. CDP-Diacylglycerol pyrophostatase (n-C14:0) (EC 3.6.1.26), no gene assigned.
- Glycerol-3-phosphate + CDP-1,2-ditetradecanoylglycerol ⇌ CMP + Phosphatidylglycerophosphate ditetradecanoyl in the cytosol. Phosphatidylglycerol synthase (n-C14:0) (EC 2.7.8.5), no gene assigned.
- 1,2-dihexadecanoyl-sn-glycerol 3-phosphate + H2O ⇌ 2-hexadecanoyl-sn-glycerol 3-phosphate + H+ + Palmitate in the cytosol. Phospholipase A1 (phosphatidate, n-C16:0) (periplasm) (EC 3.1.1.32), no gene assigned.
- CDP-1,2-dihexadecanoylglycerol + H2O ⇌ CMP + H+ + 1,2-dihexadecanoyl-sn-glycerol 3-phosphate in the cytosol. CDP-Diacylglycerol pyrophostatase (n-C16:0) (EC 3.6.1.26), no gene assigned.
- ATP + 1,2-Diacyl-sn-glycerol dihexadecanoyl ⇌ ADP + 1,2-dihexadecanoyl-sn-glycerol 3-phosphate in the cytosol. diacylglycerol kinase (n-C16:0) (EC 2.7.1.107), no gene assigned.
- 3 H2O + 3 NADPH + Selenide ⇌ 3 NADP + 10 H+ + Selenite in the cytosol. Hydrogen selenide:NADP+ oxidoreductase (EC 1.8.1.2), no gene assigned.
- 0.005 Mn2+ + 0.005 Ca2+ + 0.005 K+ + 0.005 BIOT + 0.005 PAN + 0.005 Pyridoxol + 0.005 Folate + 0.005 Nicotinamide + 0.005 ABEE + 0.005 Riboflavin + 0.005 Thiamin + 0.005 Co2+ + 0.005 Mg + 0.005 Na+ + 0.005 Fe2+ + 0.005 Cl- + 0.005 Acetyl-CoA + 0.0005 CoA + 0.0005 FAD + 0.005 NAD + 0.005 NADH + 0.005 NADP + 0.005 NADPH + 0.005 ATP + 0.005 ADP + 0.5 Phosphate + 0.005 PPi + 0.005 GTP + 0.005 GDP → Cofactor Pool in the cytosol. Cofactor Pool, no gene assigned.
- 1,2-Diacyl-sn-glycerol dihexadecanoyl + UDP-glucose ⇌ Monoglucosyl-1,2 dipalmitoylglycerol + UDP in the cytosol. palmitoyl-UDP-glucosyltransferase (monoglucosyl), no gene assigned.
- UDP-glucose + Monoglucosyl-1,2 dipalmitoylglycerol ⇌ UDP + Diglucosyl-1,2 dipalmitoylglycerol in the cytosol. palmitoyl-UDP-glucosyltransferase (diglucosyl), no gene assigned.
- dATP + 0.5 dCTP + TTP + 0.5 dGTP + 4 ATP + H2O → DNA replication + 4 ADP + 4 Phosphate + PPi in the cytosol. DNA replication, no gene assigned.
- H2O [extracellular] + ATP [cytosol] + 2 K+ [extracellular] + 3 Na+ [extracellular] ⇌ ADP [cytosol] + Phosphate [cytosol] + H+ [cytosol] + 2 K+ [cytosol] + 3 Na+ [cytosol]. Sodium Pump (EC 3.6.3.9, 7.2.2.l), no gene assigned.
- 0.5 CTP + 0.5 UTP + 2 ATP + 0.5 GTP + H2O → RNA transcription + 2 ADP + 2 Phosphate + PPi in the cytosol. RNA transcription, no gene assigned.
- N2 + 40 H2O + 40 ATP + 12 Reduced-ferredoxins ⇌ 3 H2 + 40 ADP + 40 Phosphate + 2 NH3 + 26 H+ + 12 Oxidized-ferredoxins in the cytosol. rxn41598_c (EC 1.18.6.2), no gene assigned.
- 4 O2 + 2 L-Arginine + 4 H+ + 3 Reduced-flavodoxins ⇌ 4 H2O + 2 Citrulline + 2 NO + 3 Oxidized-flavodoxins in the cytosol. rxn40643_c (EC 1.14.14.47), no gene assigned.
- H2O + Nitrite + 2 Cytochrome c3+ ⇌ Nitrate + 3 H+ + 2 Cytochrome c2+ in the cytosol. Nitrite:(acceptor) oxidoreductase (EC 1.7.99.4), encoded by hif:HIBPF_02940.
- O2 + 4 H+ + 4 Cytochrome c2+ ⇌ 2 H2O + 4 Cytochrome c3+ in the cytosol. Cytochrome C Oxidase (EC 1.7.2.1, 1.9.3.1), encoded by hhy:Halhy_4875.
- 3 O2 + 12 H+ + 4 Cytochrome c2+ ⇌ 6 H2O + 4 Cytochrome c3+ in the cytosol. Ferrocytochrome C Oxygen Oxidoreductase, no gene assigned.
- Holo-[carboxylase] + ATP + H2CO3 ⇌ Carboxybiotin-carboxyl-carrier protein + ADP + Phosphate + H+ in the cytosol. biotin carboxylase (EC 6.3.4.14), encoded by hif:HIBPF_12760.
- Acetyl-CoA + Carboxybiotin-carboxyl-carrier protein ⇌ Malonyl-CoA + Holo-[carboxylase] in the cytosol. Acetyl-Coa Carboxylase (Biotin-Dependent) (EC 6.4.1.2), encoded by hif:HIBPF_06440 or hif:HIBPF_19290.
- 16 NADPH + Acetyl-CoA + 23 H+ + 8 Malonyl-CoA → ocdca + 7 H2O + 16 NADP + 9 CoA + 8 CO2 in the cytosol. B-Ketoacyl Synthetase (Octadecanoate), no gene assigned.
- 14 NADPH + Acetyl-CoA + 20 H+ + 7 Malonyl-CoA → 6 H2O + 14 NADP + 8 CoA + 7 CO2 + Palmitate in the cytosol. B-Ketoacyl Synthetase (Palmitate, N-C16:0), no gene assigned.

Genes: lpav:PLANPX_3760, pft:JBW_01759, rrd:RradSPS_1358, fph:Fphi_1863, hif:HIBPF_19960, rpe:RPE_1761, pla:Plav_3064, nio:NITINOP_1277, hif:HIBPF_00270, hin:HI0022, hin:HI0024, hif:HIBPF_03010, chy:CHY_0545, hif:HIBPF_00650, rli:RLO149_c011420, hif:HIBPF_04829, cth:Cthe_0605, hif:HIBPF_19850, brj:BKD03_11285, mbas:ALGA_0544, thap:FNC98_15825, pfla:Pflav_073950, hif:HIBPF_11650, hif:HIBPF_02940, mls:MSLAZ_1145, swo:Swol_0600, tjr:TherJR_1765, mbu:Mbur_2108, hif:HIBPF_18230, hif:HIBPF_12760, this:HZT40_01845, hif:HIBPF_01880, psf:PSE_3210, esj:SJ05684_b55300, meth:MBMB1_1731, asx:CDL62_16790, hif:HIBPF_08880, hhy:Halhy_4875, dal:Dalk_2742, hif:HIBPF_07670, hif:HIBPF_17690, hit:NTHI0100, hif:HIBPF_10990, hin:HI1584, hif:HIBPF_09880, haeg:NCTC8502_00320, spho:C3E99_02635, hif:HIBPF_06070, hin:HI1734, hif:HIBPF_17700, hif:HIBPF_06090, now:GBF35_11770, noa:BKM31_32915, mae:Maeo_0981, cbe:Cbei_1891, hif:HIBPF_10070, taf:THA_1922, dae:Dtox_2252, rpc:RPC_0660, arx:ARZXY2_1496, hit:NTHI0033, hif:HIBPF_06440, hif:HIBPF_19290, vei:Veis_0353, lagg:B0E33_10030, hif:HIBPF_08810, rhj:HZY79_12550, hin:HI0025, hif:HIBPF_18160, phm:PSMK_10410, hif:HIBPF_18600, hif:HIBPF_13770